Shewanella_oneidensis_MR-1_SEED_model (yw595/SEED): Glyoxylate and dicarboxylate metabolism
Organism: Shewanella oneidensis
10 reactions and 6 genes.
The model file names no subsystems; reactions are grouped by the subsystem or pathway that their identifiers have in BiGG, VMH, KEGG or MetaCyc, so a group may be only a fragment of its pathway.

reaction | equation | compartment | EC | gene rule | PMID
hydrogen-peroxide:hydrogen-peroxide oxidoreductase | 2 H2O2 => 2 H2O + O2 | cytosol | 1.11.1.21, 1.11.1.6 | peg.966orpeg.657orpeg.3954 | -
10-Formyltetrahydrofolate amidohydrolase | H2O + 10-Formyltetrahydrofolate => Formate + H+ + Tetrahydrofolate | cytosol | 3.5.1.10 | peg.1461 | -
glycine synthase | NAD + Glycine + Tetrahydrofolate => NADH + CO2 + NH3 + 5-10-Methylenetetrahydrofolate | cytosol | 2.1.2.10 | peg.709andpeg.710andpeg.708andpeg.391 | -
glycolaldehyde:NAD+ oxidoreductase | H2O + NAD + Glycolaldehyde => NADH + 2 H+ + Glycolate | cytosol | 1.2.1.21 | unknown gene | -
Glycolate:NAD+ oxidoreductase | NAD + Glycolate <=> NADH + Glyoxalate + H+ | cytosol | 1.1.1.26 | unknown gene | -
(R)-Glycerate:NAD+ oxidoreductase | NAD + Glycerate <=> NADH + H+ + Tartronate semialdehyde | cytosol | 1.1.1.60 | peg.2482 | -
Isocitrate glyoxylate-lyase | Isocitrate => Succinate + Glyoxalate | cytosol | 4.1.3.1 | peg.1341 | -
(S)-Malate:CoA ligase (ADP-forming) | ATP + CoA + L-Malate => ADP + Phosphate + Malyl-CoA | cytosol | 6.2.1.9 | unknown gene | -
(3S)-3-Carboxy-3-hydroxypropanoyl-CoA glyoxylate-lyase | Malyl-CoA => Acetyl-CoA + Glyoxalate | cytosol | 4.1.3.24 | unknown gene | -
2-Phosphoglycolate phosphohydrolase | H2O + 2-Phosphoglycolate => Phosphate + H+ + Glycolate | cytosol | 3.1.3.18 | peg.266 | -

Genes: peg.966orpeg.657orpeg.3954, peg.1461, peg.709andpeg.710andpeg.708andpeg.391, peg.2482, peg.1341, peg.266